A KEGG organism pathway
Organism: Pantoea sp. MT58 (Prokaryotes > Bacteria > Enterobacteria > Pantoea)
Genes are placed on KEGG's reference pathway by orthology. The organism may not use every step.
Only part of this genome's gene assignments is listed here.

Reactions
  3-Hydroxyanthranilate => Cinnavalininate. 2 3-Hydroxyanthranilate + 4 Oxygen <=> Cinnavalininate + 2 Superoxide + 2 Hydrogen peroxide + 2 H+ (R02670, EC 1.11.1.21, 1.11.1.6). Catalysed by catalase: katE (IAI47_10635); catalase-peroxidase: katG (IAI47_07215).
  Indolepyruvate => Indole-3-acetaldehyde. Indolepyruvate <=> Indole-3-acetaldehyde + CO2 (R01974, EC 4.1.1.74). Catalysed by indolepyruvate decarboxylase: ipdC (IAI47_05550).
  Indole-3-acetaldehyde => Indole-3-acetate. Indole-3-acetaldehyde + NAD+ + H2O <=> Indole-3-acetate + NADH + H+ (R02678, EC 1.2.1.3). Catalysed by aldehyde dehydrogenase (NAD+): IAI47_07585.
  2-Oxoadipate => Glutaryl-CoA. 2-Oxoadipate + CoA + NAD+ <=> Glutaryl-CoA + CO2 + NADH + H+ (R01933, EC 1.2.1.-). Catalysed by dihydrolipoyl dehydrogenase: lpdA (IAI47_15800); 2-oxoglutarate dehydrogenase E2 component (dihydrolipoamide succinyltransferase): odhB (IAI47_13740).
  Crotonoyl-CoA => (S)-3-Hydroxybutanoyl-CoA. (S)-3-Hydroxybutanoyl-CoA <=> Crotonoyl-CoA + H2O (R03026, EC 4.2.1.17). Catalysed by 3-hydroxyacyl-CoA dehydrogenase / enoyl-CoA hydratase / 3-hydroxybutyryl-CoA epimerase: fadJ (IAI47_06130); 3-hydroxyacyl-CoA dehydrogenase / enoyl-CoA hydratase / 3-hydroxybutyryl-CoA epimerase / enoyl-CoA isomerase: fadB (IAI47_18230).
  (S)-3-Hydroxybutanoyl-CoA => Acetoacetyl-CoA. (S)-3-Hydroxybutanoyl-CoA + NAD+ <=> Acetoacetyl-CoA + NADH + H+ (R01975, EC 1.1.1.35). Catalysed by 3-hydroxyacyl-CoA dehydrogenase / enoyl-CoA hydratase / 3-hydroxybutyryl-CoA epimerase: fadJ; 3-hydroxyacyl-CoA dehydrogenase / enoyl-CoA hydratase / 3-hydroxybutyryl-CoA epimerase / enoyl-CoA isomerase: fadB.
  5-Hydroxyindoleacetaldehyde => 5-Hydroxyindoleacetate. 5-Hydroxyindoleacetaldehyde + NAD+ + H2O <=> 5-Hydroxyindoleacetate + H+ + NADH (R04903, EC 1.2.1.3). Catalysed by aldehyde dehydrogenase (NAD+): IAI47_07585.

Name of this pathway: Tryptophan metabolism - Pantoea sp. MT58
KEGG pathway pamt00380
Class: Metabolism > Amino acid metabolism
